Model Exported from COBRA Toolbox (emilpaulitz/PCM): Carbohydrate metabolism: Pentose phosphate pathway
Organism: an organism or community that the file does not name
5 reactions and 18 genes.

reaction | equation | compartment | EC | gene rule | PMID
NanoG0511: transaldolase | D-Glyceraldehyde 3-phosphate + Sedoheptulose 7-phosphate <=> D-Erythrose 4-phosphate + D-Fructose 6-phosphate | chloroplast | 2.2.1.2 | COBRAProtein391 or COBRAProtein135 | -
NanoG0522: glucose-6-phosphate dehydrogenase (nadp+) | NADP+ + D-Glucose 6-phosphate => H+ + Reduced nicotinamide adenine dinucleotide phosphate + 6-Phospho-D-glucono-1,5-lactone | chloroplast | 1.1.1.49 | COBRAProtein53 or COBRAProtein240 | -
NanoG0523: 6-phosphogluconolactonase | H2O + 6-Phospho-D-glucono-1,5-lactone => H+ + 6-Phospho-D-gluconate | chloroplast | 3.1.1.31 | COBRAProtein101 | -
NanoG0526: phosphogluconate dehydrogenase (nadp+-dependent, decarboxylating) | NADP+ + 6-Phospho-D-gluconate => Reduced nicotinamide adenine dinucleotide phosphate + CO2 + D-Ribulose 5-phosphate | chloroplast | 1.1.1.44 | COBRAProtein469 or COBRAProtein201 or COBRAProtein479 or COBRAProtein280 or COBRAProtein65 or COBRAProtein190 or COBRAProtein76 or COBRAProtein341 | -
NanoG0528: ribose-phosphate diphosphokinase | Adenosine 5'-triphosphate + Ribose 5-phosphate => H+ + Adenosine 5'-monophosphate + 5-Phospho-alpha-D-ribose 1-diphosphate | chloroplast | 2.7.6.1 | COBRAProtein144 or COBRAProtein405 or COBRAProtein444 or COBRAProtein519 or COBRAProtein332 | -

Genes: COBRAProtein391, COBRAProtein135, COBRAProtein53, COBRAProtein240, COBRAProtein101, COBRAProtein469, COBRAProtein201, COBRAProtein479, COBRAProtein280, COBRAProtein65, COBRAProtein190, COBRAProtein76, COBRAProtein341, COBRAProtein144, COBRAProtein405, COBRAProtein444, COBRAProtein519, COBRAProtein332